One subsystem of Model Exported from COBRA Toolbox (emilpaulitz/PCM), a genome-scale metabolic model of Arabidopsis thaliana: 3 reactions and 4 genes.

1. acetyl-CoA:L-serine O-acetyltransferase, EC 2.3.1.30
   [FA0705] CoA 2:0 [Acetyl coenzyme A] + Serine => Coenzyme A + O-Acetyl-L-serine  (chloroplast)
   Genes: LOC101245503 or LOC101257583
   Rhea 24560, 24561; KEGG R00586; MetaNetX MNXR188826

2. O3-Acetyl-L-serine acetate-lyase (adding hydrogen sulfide), EC 2.5.1.47
   O-Acetyl-L-serine + Hydrogen selenide => Acetate + H+, proton + L-Selenocysteine  (chloroplast)
   Genes: LOC101254617
   KEGG R03601; MetaNetX MNXR152862

3. selenocystathionine L-homocysteine-lyase (deaminating), EC 4.4.1.13
   H2O, water + L-Selenocystathionine => Ammonia + Pyruvate + Selenohomocysteine  (chloroplast)
   Genes: CBL
   KEGG R04941; MetaNetX MNXR104316

Genes: LOC101245503, LOC101257583, LOC101254617, CBL

Subsystem: MetaCyc:seleno-amino acid biosynthesis (plants)